Lactobacillus salivarius DSM 20555 = ATCC 11741 (Tjmoutinho/Lactobacillus): Histidine metabolism
Organism: Ligilactobacillus salivarius DSM 20555 = ATCC 11741
4 reactions and 4 genes.
The model file names no subsystems; reactions are grouped by the subsystem or pathway that their identifiers have in BiGG, VMH, KEGG or MetaCyc, so a group may be only a fragment of its pathway.

reaction | equation | compartment | EC | gene rule | PMID
N-Formyl-L-aspartate amidohydrolase | H2O + N-Formyl-L-aspartate <-> L-Aspartate + Formate | cytosol | 3.5.1.15, 3.5.1.8 | 1423799_._3_._peg_._1098 | -
N-Formimino-L-glutamate formiminohydrolase | L-Glutamate + Formamide -> H2O + N-Formimino-L-glutamate | cytosol | 3.5.3.8 | 1423799_._3_._peg_._187 | -
5-Formiminotetrahydrofolate:L-glutamate N-formiminotransferase | L-Glutamate + 5-Formiminotetrahydrofolate <-> Tetrahydrofolate + N-Formimino-L-glutamate | cytosol | 2.1.2.5 | 1423799_._3_._peg_._1357 | -
D-erythro-1-(Imidazol-4-yl)glycerol 3-phosphate hydro-lyase | D-erythro-imidazol-glycerol-phosphate -> H2O + imidazole acetol-phosphate | cytosol | 4.2.1.19 | 1423799_._3_._peg_._1724 | -

Genes: 1423799_._3_._peg_._1098, 1423799_._3_._peg_._187, 1423799_._3_._peg_._1724, 1423799_._3_._peg_._1357